One subsystem of AGORA 1.03 Bacteroides sp. 2_1_22, a genome-scale metabolic model of Bacteroides sp. 2_1_22: 27 reactions and 12 genes.

1. dihydroxy-acid dehydratase (2,3-dihydroxy-3-methylbutanoate), EC 4.2.1.9
   (R)-2,3-Dihydroxy-3-methylbutanoate => 3-methyl-2-oxobutanoate + H2O  (cytosol)
   Genes: 469588.3.peg.1541

2. 3-methyl-2-oxobutanoate synthase
   3-Carboxy-3-hydroxy-4-methylpentanoate + CoA + H+ <=> 3-methyl-2-oxobutanoate + Acetyl-CoA + H2O  (cytosol)
   Genes: 469588.3.peg.4195

3. Valine Transaminase, EC 2.6.1.42, 2.6.1.6
   2-Oxoglutarate + L-valine <=> 3-methyl-2-oxobutanoate + L-glutamate(1-)  (cytosol)
   Genes: 469588.3.peg.3115

4. Isoleucine Transaminase, EC 2.6.1.42
   2-Oxoglutarate + L-isoleucine <=> 3-methyl-2-oxopentanoate + L-glutamate(1-)  (cytosol)
   Genes: 469588.3.peg.3115

5. Leucine Transaminase, EC 2.6.1.42, 2.6.1.6, 2.6.1.67
   2-Oxoglutarate + L-leucine <=> 4-methyl-2-oxopentanoate + L-glutamate(1-)  (cytosol)
   Genes: 469588.3.peg.3115

6. citramalate synthase
   Acetyl-CoA + H2O + pyruvate => (R)-2-Methylmalate + CoA + H+  (cytosol)
   Genes: 469588.3.peg.4198

7. (R)-2-methylmalate dehydratase
   (R)-2-Methylmalate <=> 2-Methylmaleate + H2O  (cytosol)

8. 3-isopropylmalate/(R)-2-methylmalate dehydratase
   2-Methylmaleate + H2O <=> D-erythro-3-Methylmalate  (cytosol)

9. (2R,3S)-3-methylmalate:NAD+ oxidoreductase
   D-erythro-3-Methylmalate + NAD+ => 2-Oxobutanoate + CO2 + NADH  (cytosol)

10. (S)-2-Aceto-2-hydroxybutanoate pyruvate-lyase (carboxylating)
   2-Oxobutanoate + Hydroxy ethyl Thiamin diphosphate <=> (S)-2-Aceto-2-hydroxybutanoate + Thiamine diphosphate  (cytosol)
   Genes: 469588.3.peg.1542 and 469588.3.peg.1543

11. (S)-2-Aceto-2-hydroxybutanoate isomerase
   (S)-2-Aceto-2-hydroxybutanoate <=> (R)-3-Hydroxy-3-methyl-2-oxopentanoate  (cytosol)
   Genes: 469588.3.peg.1545

12. (R)-2,3-Dihydroxy-3-methylpentanoate:NADP+ oxidoreductase
   (R)-2,3-Dihydroxy-3-methylpentanoate + NADP+ <=> (R)-3-Hydroxy-3-methyl-2-oxopentanoate + H+ + NADPH  (cytosol)
   Genes: 469588.3.peg.1545

13. ketol-acid reductoisomerase (2-Acetolactate), EC 1.1.1.86
   (S)-2-Aceto-2-hydroxybutanoate + H+ + NADPH <=> (R)-2,3-Dihydroxy-3-methylpentanoate + NADP+  (cytosol)
   Genes: 469588.3.peg.1545

14. Dihydroxy-acid dehydratase (2,3-dihydroxy-3-methylpentanoate), EC 4.2.1.9
   (R)-2,3-Dihydroxy-3-methylpentanoate => 3-methyl-2-oxopentanoate + H2O  (cytosol)
   Genes: 469588.3.peg.1541

15. pyruvatethiamin diphosphate acetaldehydetransferase
   H+ + pyruvate + Thiamine diphosphate => CO2 + Hydroxy ethyl Thiamin diphosphate  (cytosol)
   Genes: 469588.3.peg.1542 and 469588.3.peg.1543

16. 2-Acetolactate pyruvate-lyase (carboxylating), EC 2.2.1.6
   (S)-2-Acetolactate + Thiamine diphosphate <=> Hydroxy ethyl Thiamin diphosphate + pyruvate  (cytosol)
   Genes: 469588.3.peg.1542 and 469588.3.peg.1543

17. Lipoamide synthase
   S-Acetyldihydrolipoamide + Thiamine diphosphate => Hydroxy ethyl Thiamin diphosphate + lipoamide  (cytosol)

18. 3-isopropylmalate dehydrogenase (EC 1.1.1.85)
   3-Carboxy-2-hydroxy-4-methylpentanoate + NAD+ <=> 3-Carboxy-4-methyl-2-oxopentanoate + H+ + NADH  (cytosol)
   Genes: 469588.3.peg.4199

19. 2-Oxo-4-methyl-3-carboxypentanoate decarboxylation, EC 1.1.1.85
   3-Carboxy-4-methyl-2-oxopentanoate + H+ => 4-methyl-2-oxopentanoate + CO2  (cytosol)

20. 3-isopropylmalate dehydratase, EC 4.2.1.33
   3-Carboxy-2-hydroxy-4-methylpentanoate <=> 2-Isopropylmaleate + H2O  (cytosol)
   Genes: 469588.3.peg.4196 and 469588.3.peg.4197

21. 2-isopropylmalate hydratase, EC 4.2.1.33
   2-Isopropylmaleate + H2O <=> 3-Carboxy-3-hydroxy-4-methylpentanoate  (cytosol)
   Genes: 469588.3.peg.4196 and 469588.3.peg.4197

22. ketol-acid reductoisomerase (2,3-dihydroxy-3-methylbutanoate), EC 1.1.1.383, 1.1.1.86
   (R)-2,3-Dihydroxy-3-methylbutanoate + NADP+ <=> (S)-2-Acetolactate + H+ + NADPH  (cytosol)
   Genes: 469588.3.peg.1545

23. (S)-2-Acetolactate isomerase
   (S)-2-Acetolactate <=> 2-Oxo-3-hydroxyisovalerate  (cytosol)
   Genes: 469588.3.peg.1545

24. ketol-acid reductoisomerase (2,3-dihydroxy-3-methylbutanoate)
   (R)-2,3-Dihydroxy-3-methylbutanoate + NADP+ <=> 2-Oxo-3-hydroxyisovalerate + H+ + NADPH  (cytosol)
   Genes: 469588.3.peg.1545

25. Leucine oxidation by gut bacteria
   2 H2O + 3 L-leucine => CO2 + 2 Isocaproate + Isovalerate, 3-Methylbutanoate + 3 Ammonium  (cytosol)

26. Methylmalonyl Coenzyme A Decarboxylase, EC 4.1.1.41, 4.1.1.9
   H+ + (S)-methylmalonyl-CoA(5-) => CO2 + Propanoyl-CoA  (cytosol)
   Genes: 469588.3.peg.4313 and 469588.3.peg.4316

27. Valine oxidation by gut bacteria
   4 H2O + 5 L-valine => CO2 + H+ + 6 Isobutyrate, 2-Methylpropanoate + 5 Ammonium  (cytosol)

Genes: 469588.3.peg.1545, 469588.3.peg.4195, 469588.3.peg.1542, 469588.3.peg.1543, 469588.3.peg.4198, 469588.3.peg.1541, 469588.3.peg.3115, 469588.3.peg.4199, 469588.3.peg.4196, 469588.3.peg.4197, 469588.3.peg.4313, 469588.3.peg.4316

Subsystem: Valine, leucine, and isoleucine metabolism